Nucleotide metabolism - Staphylococcus carnosus subsp. carnosus
KEGG pathway sca01232
Organism: Staphylococcus carnosus subsp. carnosus (Prokaryotes > Bacteria > Bacilli > Staphylococcus)
Derived from the reference map by orthology, which does not show that the pathway is active here.
Class: Pathway map

Deoxyribonucleotide biosynthesis, ADP/GDP/CDP/UDP => dATP/dGTP/dCTP/dUTP (module M00053, complete in this genome):
1. ADP => dADP. dADP + Thioredoxin disulfide + H2O <=> Thioredoxin + ADP (R02017, EC 1.17.4.1). Catalysed by ribonucleoside-diphosphate reductase alpha chain: nrdE (SCA_0379); ribonucleoside-diphosphate reductase beta chain: nrdF (SCA_0380).
2. dADP <=> dATP. ATP + dADP <=> ADP + dATP (R01137, EC 2.7.4.6). Catalysed by nucleoside-diphosphate kinase: ndk (SCA_1101).
3. New starting compound: GDP => dGDP. dGDP + Thioredoxin disulfide + H2O <=> GDP + Thioredoxin (R02019, EC 1.17.4.1). Catalysed by ribonucleoside-diphosphate reductase alpha chain: nrdE; ribonucleoside-diphosphate reductase beta chain: nrdF.
4. dGDP <=> dGTP. ATP + dGDP <=> ADP + dGTP (R01857, EC 2.7.4.6). Catalysed by nucleoside-diphosphate kinase: ndk.
5. New starting compound: CDP => dCDP. dCDP + Thioredoxin disulfide + H2O <=> Thioredoxin + CDP (R02024, EC 1.17.4.1). Catalysed by ribonucleoside-diphosphate reductase alpha chain: nrdE; ribonucleoside-diphosphate reductase beta chain: nrdF.
6. dCDP <=> dCTP. ATP + dCDP <=> ADP + dCTP (R02326, EC 2.7.4.6). Catalysed by nucleoside-diphosphate kinase: ndk.
7. New starting compound: UDP <=> dUDP. dUDP + Thioredoxin disulfide + H2O <=> Thioredoxin + UDP (R02018, EC 1.17.4.1). Catalysed by ribonucleoside-diphosphate reductase alpha chain: nrdE; ribonucleoside-diphosphate reductase beta chain: nrdF.
8. dUDP <=> dUTP. ATP + dUDP <=> ADP + dUTP (R02331, EC 2.7.4.6). Catalysed by nucleoside-diphosphate kinase: ndk.

Pyrimidine deoxyribonucleotide biosynthesis, UDP => dTTP (module M00938, complete in this genome):
1. UDP <=> dUDP. Reaction R02018 (nrdE, nrdF), as in step 7 of module M00053.
2. dUDP <=> dUTP. Reaction R02331 (ndk), as in step 8 of module M00053.
3. dUTP => dUMP. dUTP + H2O <=> dUMP + Diphosphate (R02100, EC 3.6.1.23). Catalysed by dUTP diphosphatase: dut (SCA_0486).
4. dUMP => dTMP. dUMP + 5,10-Methylenetetrahydrofolate <=> Dihydrofolate + dTMP (R02101, EC 2.1.1.45). Catalysed by thymidylate synthase: thyA (SCA_1071).
5. dTMP => dTDP. ATP + dTMP <=> ADP + dTDP (R02094, EC 2.7.4.9). Catalysed by dTMP kinase: tmk (SCA_0123).
6. dTDP <=> dTTP. ATP + dTDP <=> ADP + dTTP (R02093, EC 2.7.4.6). Catalysed by nucleoside-diphosphate kinase: ndk.

Guanine ribonucleotide biosynthesis, IMP => GDP,GTP (module M00050, complete in this genome):
1. IMP => Xanthosine 5'-phosphate. IMP + NAD+ + H2O <=> Xanthosine 5'-phosphate + NADH + H+ (R01130, EC 1.1.1.205). Catalysed by IMP dehydrogenase: guaB (SCA_0049).
2. Xanthosine 5'-phosphate => GMP. ATP + Xanthosine 5'-phosphate + Ammonia <=> AMP + Diphosphate + GMP (R01230, EC 6.3.5.2). Catalysed by GMP synthase (glutamine-hydrolysing): guaA (SCA_0050). Alternatively: ATP + Xanthosine 5'-phosphate + L-Glutamine + H2O <=> AMP + Diphosphate + GMP + L-Glutamate (R01231, EC 6.3.5.2). Catalysed by GMP synthase (glutamine-hydrolysing): guaA.
3. GMP <=> GDP. ATP + GMP <=> ADP + GDP (R00332, EC 2.7.4.8). Catalysed by guanylate kinase: gmk (SCA_0826).
4. GDP <=> GTP. ATP + GDP <=> ADP + GTP (R00330, EC 2.7.4.6). Catalysed by nucleoside-diphosphate kinase: ndk.

Pyrimidine ribonucleotide biosynthesis, UMP => UDP/UTP,CDP/CTP (module M00052, complete in this genome):
1. UMP <=> UDP. ATP + UMP <=> ADP + UDP (R00158, EC 2.7.4.22). Catalysed by uridylate kinase: pyrH (SCA_0893).
2. UDP <=> UTP. ATP + UDP <=> ADP + UTP (R00156, EC 2.7.4.6). Catalysed by nucleoside-diphosphate kinase: ndk.
3. UTP => CTP. ATP + UTP + Ammonia <=> ADP + Orthophosphate + CTP (R00571, EC 6.3.4.2). Catalysed by CTP synthase: pyrG (SCA_1630). Alternatively: ATP + UTP + L-Glutamine + H2O <=> ADP + Orthophosphate + CTP + L-Glutamate (R00573, EC 6.3.4.2). Catalysed by CTP synthase: pyrG.
4. CTP <=> CDP. ATP + CDP <=> ADP + CTP (R00570, EC 2.7.4.6). Catalysed by nucleoside-diphosphate kinase: ndk.

Adenine ribonucleotide biosynthesis, IMP => ADP,ATP (module M00049, complete in this genome):
1. IMP => N6-(1,2-Dicarboxyethyl)-AMP. GTP + IMP + L-Aspartate <=> GDP + Orthophosphate + N6-(1,2-Dicarboxyethyl)-AMP (R01135, EC 6.3.4.4). Catalysed by adenylosuccinate synthase: purA (SCA_2459).
2. N6-(1,2-Dicarboxyethyl)-AMP => AMP. N6-(1,2-Dicarboxyethyl)-AMP <=> Fumarate + AMP (R01083, EC 4.3.2.2). Catalysed by adenylosuccinate lyase: purB (SCA_1482).
3. AMP <=> ADP. ATP + AMP <=> 2 ADP (R00127, EC 2.7.4.3). Catalysed by adenylate kinase: adk (SCA_1714).
4. ADP <=> ATP. ATP + NDP <=> ADP + Nucleoside triphosphate (R00331, EC 2.7.4.6). Catalysed by nucleoside-diphosphate kinase: ndk.

Further reactions:
- Adenosine => Inosine. Adenosine + H2O <=> Inosine + Ammonia (R01560, EC 3.5.4.4). Catalysed by purine-nucleoside/S-methyl-5'-thioadenosine phosphorylase / adenosine deaminase: SCA_0800.
- Inosine <=> Hypoxanthine. Inosine + Orthophosphate <=> Hypoxanthine + alpha-D-Ribose 1-phosphate (R01863, EC 2.4.2.1). Catalysed by purine-nucleoside phosphorylase: deoD (SCA_1641); purine-nucleoside/S-methyl-5'-thioadenosine phosphorylase / adenosine deaminase: SCA_0800.
- Guanosine <=> Guanine. Guanosine + Orthophosphate <=> Guanine + alpha-D-Ribose 1-phosphate (R02147, EC 2.4.2.1). Catalysed by purine-nucleoside phosphorylase: deoD; purine-nucleoside/S-methyl-5'-thioadenosine phosphorylase / adenosine deaminase: SCA_0800.
- Adenine <=> AMP. AMP + Diphosphate <=> Adenine + 5-Phospho-alpha-D-ribose 1-diphosphate (R00190, EC 2.4.2.7). Catalysed by adenine phosphoribosyltransferase: apt (SCA_1246).
- Hypoxanthine => IMP. IMP + Diphosphate <=> Hypoxanthine + 5-Phospho-alpha-D-ribose 1-diphosphate (R01132, EC 2.4.2.8). Catalysed by hypoxanthine phosphoribosyltransferase: hpt (SCA_0161).
- GMP => IMP. IMP + Ammonia + NADP+ <=> GMP + NADPH + H+ (R01134, EC 1.7.1.7). Catalysed by GMP reductase: guaC (SCA_0978).
- Deoxyguanosine => dGMP. ATP + Deoxyguanosine <=> ADP + dGMP (R01967, EC 2.7.1.113). Catalysed by deoxyguanosine kinase: SCA_0221.
- Deoxyguanosine <=> Guanine. Deoxyguanosine + Orthophosphate <=> Guanine + 2-Deoxy-D-ribose 1-phosphate (R01969, EC 2.4.2.1). Catalysed by purine-nucleoside phosphorylase: deoD.
- Guanine => GMP. GMP + Diphosphate <=> Guanine + 5-Phospho-alpha-D-ribose 1-diphosphate (R01229, EC 2.4.2.22, 2.4.2.8). Catalysed by hypoxanthine phosphoribosyltransferase: hpt; xanthine phosphoribosyltransferase: xprT (SCA_0047).
- dGMP <=> dGDP. ATP + dGMP <=> ADP + dGDP (R02090, EC 2.7.4.8). Catalysed by guanylate kinase: gmk.
- Uracil => UMP. UMP + Diphosphate <=> Uracil + 5-Phospho-alpha-D-ribose 1-diphosphate (R00966, EC 2.4.2.9). Catalysed by uracil phosphoribosyltransferase: upp (SCA_1615); pyrimidine operon attenuation protein / uracil phosphoribosyltransferase: pyrR (SCA_0812).
- Uridine => UMP. ATP + Uridine <=> ADP + UMP (R00964, EC 2.7.1.48). Catalysed by uridine kinase: udk (SCA_1223).
- Uridine => UMP. GTP + Uridine <=> GDP + UMP (R00968, EC 2.7.1.48). Catalysed by uridine kinase: udk.
- Uridine <=> Uracil. Uridine + Orthophosphate <=> Uracil + alpha-D-Ribose 1-phosphate (R01876, EC 2.4.2.2). Catalysed by pyrimidine-nucleoside phosphorylase: pdp (SCA_2012).
- Cytidine => CMP. ATP + Cytidine <=> ADP + CMP (R00513, EC 2.7.1.48). Catalysed by uridine kinase: udk.
- CMP <=> CDP. ATP + CMP <=> ADP + CDP (R00512, EC 2.7.4.25). Catalysed by CMP/dCMP kinase: cmk (SCA_1109).
- Cytidine => CMP. GTP + Cytidine <=> GDP + CMP (R00517, EC 2.7.1.48). Catalysed by uridine kinase: udk.
- Cytidine => Uridine. Cytidine + H2O <=> Uridine + Ammonia (R01878, EC 3.5.4.5). Catalysed by cytidine deaminase: cdd (SCA_1190).
- Cytidine <=> Cytosine. Cytidine + Orthophosphate <=> Cytosine + alpha-D-Ribose 1-phosphate (R02296, EC 2.4.2.2). Catalysed by pyrimidine-nucleoside phosphorylase: pdp.
- dCMP => dUMP. dCMP + H2O <=> dUMP + Ammonia (R01663, EC 3.5.4.12). Catalysed by dCMP deaminase: SCA_1211.
- dUMP => dUDP. ATP + dUMP <=> ADP + dUDP (R02098, EC 2.7.4.9). Catalysed by dTMP kinase: tmk.
- Deoxyuridine => dUMP. ATP + Deoxyuridine <=> ADP + dUMP (R02099, EC 2.7.1.21). Catalysed by thymidine kinase: tdk (SCA_1622).
- Deoxycytidine => dCMP. ATP + Deoxycytidine <=> ADP + dCMP (R01666, EC 2.7.1.74). Catalysed by deoxyadenosine/deoxycytidine kinase: SCA_0220.
- dCMP <=> dCDP. ATP + dCMP <=> ADP + dCDP (R01665, EC 2.7.4.25). Catalysed by CMP/dCMP kinase: cmk.
- Deoxycytidine => Deoxyuridine. Deoxycytidine + H2O <=> Deoxyuridine + Ammonia (R02485, EC 3.5.4.5). Catalysed by cytidine deaminase: cdd.
- Thymidine => dTMP. ATP + Thymidine <=> ADP + dTMP (R01567, EC 2.7.1.21). Catalysed by thymidine kinase: tdk.
- Thymidine <=> Thymine. Thymidine + Orthophosphate <=> Thymine + 2-Deoxy-D-ribose 1-phosphate (R01570, EC 2.4.2.2). Catalysed by pyrimidine-nucleoside phosphorylase: pdp.
- Adenosine <=> Adenine. Adenosine + Orthophosphate <=> Adenine + alpha-D-Ribose 1-phosphate (R01561, EC 2.4.2.1). Catalysed by purine-nucleoside phosphorylase: deoD; purine-nucleoside/S-methyl-5'-thioadenosine phosphorylase / adenosine deaminase: SCA_0800.
- Xanthine => Xanthosine 5'-phosphate. Xanthosine 5'-phosphate + Diphosphate <=> Xanthine + 5-Phospho-alpha-D-ribose 1-diphosphate (R02142, EC 2.4.2.22, 2.4.2.8). Catalysed by hypoxanthine phosphoribosyltransferase: hpt; xanthine phosphoribosyltransferase: xprT.
- Xanthosine <=> Xanthine. Xanthosine + Orthophosphate <=> Xanthine + alpha-D-Ribose 1-phosphate (R02297, EC 2.4.2.1). Catalysed by purine-nucleoside phosphorylase: deoD.
- ATP => dATP. ATP + Formate <=> dATP + CO2 + H2O (R11634, EC 1.1.98.6). Catalysed by ribonucleoside-triphosphate reductase (formate): nrdD (SCA_1845).
- GTP => dGTP. GTP + Formate <=> dGTP + CO2 + H2O (R11633, EC 1.1.98.6). Catalysed by ribonucleoside-triphosphate reductase (formate): nrdD.
- UTP => dUTP. UTP + Formate <=> dUTP + CO2 + H2O (R11635, EC 1.1.98.6). Catalysed by ribonucleoside-triphosphate reductase (formate): nrdD.
- CTP => dCTP. CTP + Formate <=> dCTP + CO2 + H2O (R11636, EC 1.1.98.6). Catalysed by ribonucleoside-triphosphate reductase (formate): nrdD.
- XTP => Xanthosine 5'-phosphate. XTP + H2O <=> Xanthosine 5'-phosphate + Diphosphate (R02720, EC 3.6.1.66). Catalysed by XTP/dITP diphosphohydrolase: SCA_0771.
- dIDP <=> dITP. ATP + dIDP <=> ADP + dITP (R03530, EC 2.7.4.6). Catalysed by nucleoside-diphosphate kinase: ndk.
- dITP => 2'-Deoxyinosine 5'-phosphate. dITP + H2O <=> 2'-Deoxyinosine 5'-phosphate + Diphosphate (R03531, EC 3.6.1.66). Catalysed by XTP/dITP diphosphohydrolase: SCA_0771.
- Deoxyinosine <=> Hypoxanthine. Deoxyinosine + Orthophosphate <=> Hypoxanthine + 2-Deoxy-D-ribose 1-phosphate (R02748, EC 2.4.2.1). Catalysed by purine-nucleoside phosphorylase: deoD.
- IDP <=> ITP. ATP + IDP <=> ADP + ITP (R00722, EC 2.7.4.6). Catalysed by nucleoside-diphosphate kinase: ndk.
- dAMP <=> dADP. ATP + dAMP <=> ADP + dADP (R01547, EC 2.7.4.3). Catalysed by adenylate kinase: adk.
- Deoxyadenosine => dAMP. ATP + Deoxyadenosine <=> ADP + dAMP (R02089, EC 2.7.1.76). Catalysed by deoxyadenosine/deoxycytidine kinase: SCA_0220.
- Deoxyadenosine <=> Adenine. Deoxyadenosine + Orthophosphate <=> Adenine + 2-Deoxy-D-ribose 1-phosphate (R02557, EC 2.4.2.1). Catalysed by purine-nucleoside phosphorylase: deoD.

Modules complete in this genome:
- Adenine ribonucleotide biosynthesis, IMP => ADP,ATP (M00049)
- Guanine ribonucleotide biosynthesis, IMP => GDP,GTP (M00050)
- Pyrimidine ribonucleotide biosynthesis, UMP => UDP/UTP,CDP/CTP (M00052)
- Deoxyribonucleotide biosynthesis, ADP/GDP/CDP/UDP => dATP/dGTP/dCTP/dUTP (M00053)
- Pyrimidine deoxyribonucleotide biosynthesis, UDP => dTTP (M00938)
